One subsystem of Pseudomonas aeruginosa PA14 (Biobuilder-ai/coculture_Bmeg_Paer), a genome-scale metabolic model of Pseudomonas aeruginosa UCBPP-PA14: 59 reactions and 64 genes.
The model file names no subsystems; reactions are grouped by the subsystem or pathway that their identifiers have in BiGG, VMH, KEGG or MetaCyc, so a group may be only a fragment of its pathway.

- H2O + 2-Hydroxyhepta-2-4-dienedioate => 2,4-Dihydroxyhept-2-enedioate in the cytosol. 2hh24dd hydratase (EC 4.2.1.-), encoded by PA14_10590. MetaNetX MNXR137939.
- 2,4-Dihydroxyhept-2-enedioate => Pyruvate + Succinic semialdehyde in the cytosol. 2,4-dihydroxyhept-2-ene-1,7-dioic acid aldolase (EC 4.1.2.52, 4.1.2.-), encoded by PA14_10570. KEGG R01647; MetaNetX MNXR138233.
- Methylisocitrate <=> Pyruvate + Succinate in the cytosol. Methylisocitrate lyase (EC 4.1.3.30), encoded by PA14_53940. Rhea 16809, 16810; KEGG R00409; MetaNetX MNXR101415.
- D-Ribulose 5-phosphate <=> D-Arabinose 5-phosphate in the cytosol. Arabinose-5-phosphate isomerase (EC 5.3.1.13), encoded by PA14_57890. Rhea 23104, 23105; KEGG R01530; MetaNetX MNXR95132.
- ATP + CoA + Propionate (n-C3:0) => ADP + Phosphate + Propanoyl-CoA in the cytosol. Acetate-CoA ligase (ADP-forming) (EC 6.2.1.13, 6.2.1.1, 6.2.1.17), encoded by PA14_52800 or PA14_18150. MetaNetX MNXR95221.
- H2O + Oxaloacetate + Propanoyl-CoA => 2-Methylcitrate + CoA + H+ in the cytosol. 2-methylcitrate synthase (EC 2.3.3.5), encoded by PA14_53950. Rhea 23780, 23781; KEGG R00931; MetaNetX MNXR101417.
- 2-Methylcitrate => Cis-2-Methylaconitate + H2O in the cytosol. 2-methylcitrate dehydratase (EC 4.2.1.79), encoded by PA14_54000. Rhea 17725, 17726; KEGG R04424; MetaNetX MNXR101413.
- Cis-2-Methylaconitate + H2O <=> Methylisocitrate in the cytosol. 2-methylisocitrate dehydratase (EC 4.2.1.99, 4.2.1.3), encoded by PA14_53970. Rhea 17941, 17942; KEGG R04425; MetaNetX MNXR101580.
- Phosphate + Propanoyl-CoA => CoA + Propanoyl phosphate in the cytosol. Phosphate acetyltransferase (EC 2.3.1.8, 2.3.1.222), encoded by PA14_53480. Rhea 28046, 28047; KEGG R00921; MetaNetX MNXR102416.
- N-Acetyl-D-glucosamine 6-phosphate + H2O => Acetate + D-Glucosamine 6-phosphate in the cytosol. N-acetylglucosamine-6-phosphate deacetylase (EC 3.5.1.25), encoded by PA14_15820. Rhea 22936, 22937; KEGG R02059; MetaNetX MNXR95528.
- D-Glyceraldehyde + H+ + NADH <=> Glycerol + NAD+ in the cytosol. Alcohol dehydrogenase (glycerol) (EC 1.1.1.72, 1.1.1.21, 1.1.1.1, 1.1.1.284, 1.2.1.-), encoded by PA14_11810 or PA14_17400. Rhea 30027, 30028; KEGG R01036; MetaNetX MNXR95709.
- ATP + Glycerol => ADP + Glycerol 3-phosphate + H+ in the cytosol. Glycerol kinase (EC 2.7.1.30), encoded by PA14_17960 or PA14_18010 or PA14_45190. Rhea 21644, 21645; KEGG R00847; MetaNetX MNXR100348.
- H2O + NAD+ + Phenylacetaldehyde <=> 2 H+ + NADH + Phenylacetic acid in the cytosol. Aldehyde dehydrogenase (phenylacetaldehyde, NAD) (EC 1.2.1.5, 1.2.1.39), encoded by PA14_11190. Rhea 21392, 21393; KEGG R02536; MetaNetX MNXR95743.
- Acetaldehyde + H2O + NAD+ => Acetate + 2 H+ + NADH in the cytosol. Aldehyde dehydrogenase (acetaldehyde, NAD) (EC 1.2.1.5, 1.2.1.3, 1.2.1.-), encoded by PA14_11810 or PA14_38840. Rhea 25294, 25295; KEGG R00710; MetaNetX MNXR95749.
- L-Arginine + H2O => L-Citrulline + Ammonium in the cytosol. Arginine deiminase (EC 3.5.3.6), encoded by PA14_68330. Rhea 19597, 19598; KEGG R00552; MetaNetX MNXR95941.
- Acetyl-CoA + Butyrate (n-C4:0) => Acetate + Butanoyl-CoA in the cytosol. Acetyl-CoA:butyrate-CoA transferase (EC 2.8.3.8, 2.8.3.5), encoded by PA14_38640 and PA14_38660. MetaNetX MNXR96217.
- H2O + Cyclic diguanosine monophosphate => H+ + 5-Phosphoguanylyl(3->5)guanosine in the cytosol. 3,5-cyclic-nucleotide phosphodiesterase, encoded by PA14_56790. MetaNetX MNXR96524.
- 2,3-dehydroadipyl-CoA + H2O <=> (3S)-3-Hydroxyadipyl-CoA in the cytosol. 2,3-dehydroadipyl-CoA hydratase (EC 4.2.1.17), encoded by PA14_43440. Rhea 34863, 34864; MetaNetX MNXR97357.
- (3S)-3-Hydroxyadipyl-CoA + NAD+ <=> H+ + NADH + 3-Oxoadipyl-CoA in the cytosol. 3-hydroxyadipyl-CoA dehydrogenase (NAD+) (EC 1.1.1.35, 1.1.1.157), encoded by PA14_43460 or PA14_17860. Rhea 34851, 34852; KEGG R06941; MetaNetX MNXR100555.
- Formyl-CoA + Oxalate <=> Formate + Oxalyl-CoA in the cytosol. Formyl-CoA Transferase (EC 2.8.3.16), encoded by PA14_16130. Rhea 16545, 16546; KEGG R07290; MetaNetX MNXR99616.
- ATP + D-Fructose 1-phosphate => ADP + D-Fructose 1,6-bisphosphate + H+ in the cytosol. Fructose-1-phosphate kinase (EC 2.7.1.56), encoded by PA14_18260. Rhea 14213, 14214; MetaNetX MNXR99652.
- Glycerol 2-phosphate + H2O => Glycerol + Phosphate in the cytosol. Glycerol-2-phosphate phosphatase (EC 3.1.3.19, 3.1.3.25), encoded by PA14_14680. Rhea 13105, 13106; KEGG R01043; MetaNetX MNXR99852.
- ATP + D-Gluconate => 6-Phospho-D-gluconate + ADP + H+ in the cytosol. Gluconokinase (EC 2.7.1.12), encoded by PA14_34640. Rhea 19433, 19434; KEGG R01737; MetaNetX MNXR100390.
- ATP + D-Fructose => ADP + D-Fructose 6-phosphate + H+ in the cytosol. Hexokinase (D-fructose:ATP) (EC 2.7.1.4, 2.7.1.1), encoded by PA14_34340. KEGG R00867; MetaNetX MNXR100614.
- H2O + L-Lactaldehyde + NAD+ => 2 H+ + L-Lactate + NADH in the cytosol. Lactaldehyde dehydrogenase (EC 1.2.1.22, 1.1.1.1, 1.1.1.284, 1.2.1.-, 1.2.1.3), encoded by PA14_11810 or PA14_09710 or PA14_17400 or PA14_64740. Rhea 14277, 14278; KEGG R01446; MetaNetX MNXR101018.
- D-Glucose 1-phosphate <=> D-Glucose 6-phosphate in the cytosol. Phosphoglucomutase (EC 5.4.2.5, 5.4.2.2, 5.4.2.8), encoded by PA14_70270. KEGG R08639; MetaNetX MNXR102548.
- D-Mannose 1-phosphate <=> D-Mannose 6-phosphate in the cytosol. Phosphomannomutase (EC 5.4.2.8, 5.4.2.2), encoded by PA14_70270. Rhea 11140, 11141; KEGG R01818; MetaNetX MNXR101729.
- Ring 1,2-epoxyphenylacetyl-CoA <=> 2-oxepin-2(3H)-ylideneacetyl-CoA in the cytosol. Ring 1,2-epoxyphenylacetyl-CoA isomerase (oxepin-CoA forming) (EC 5.3.3.18), encoded by PA14_65840. MetaNetX MNXR103993.
- 2-Oxoglutarate + O2 + Taurine => Aminoacetaldehyde + CO2 + H+ + Sulfite + Succinate in the cytosol. Taurine dioxygenase (EC 1.14.11.17), encoded by PA14_12970 or PA14_34750. Rhea 15909, 15910; KEGG R05320; MetaNetX MNXR104730.
- UDPglucose <=> UDPgalactose in the cytosol. UDPglucose 4-epimerase (EC 5.1.3.2), encoded by PA14_11260. Rhea 22168, 22169; KEGG R00291; MetaNetX MNXR143428.
- ATP + D-Xylulose => ADP + H+ + D-Xylulose 5-phosphate in the cytosol. Xylulokinase (EC 2.7.1.17), encoded by PA14_24960 or PA14_34350. Rhea 10964, 10965; KEGG R01639; MetaNetX MNXR105255.
- Alpha-D-Ribose 1-phosphate <=> Alpha-D-Ribose 5-phosphate in the cytosol. Phosphopentomutase (EC 5.4.2.-, 5.4.2.2, 5.4.2.7, 5.4.2.8), encoded by PA14_70270. MetaNetX MNXR103115.
- ATP + Alpha-D-Ribose 1-phosphate => D-Ribose 1,5-bisphosphate + ADP + H+ in the cytosol. Ribose 1-phosphokinase, no gene assigned. Rhea 29775, 29776; MetaNetX MNXR103408.
- ATP + D-Ribose 1,5-bisphosphate => ADP + 5-Phospho-alpha-D-ribose 1-diphosphate in the cytosol. Ribose-1,5-bisphosphokinase (EC 2.7.4.23), encoded by PA14_20440. Rhea 20109, 20110; KEGG R06836; MetaNetX MNXR103407.
- FAD + Isovaleryl-CoA => 3-Methylbut-2-enoyl-CoA + FADH2 in the cytosol. 3-Methylbutanoyl-CoA:(acceptor) 2,3-oxidoreductase (EC 1.3.8.4, 1.3.8.7, 1.3.99.10), encoded by PA14_38440. Rhea 12276, 12277; KEGG R04095; MetaNetX MNXR95318.
- Trehalose + H2O => 2 D-Glucose in the periplasm. Alpha,alpha-trehalase (periplasm) (EC 3.2.1.28), encoded by PA14_33450. Rhea 20868, 20869; KEGG R00010, R06103; MetaNetX MNXR95163.
- Hydroxypyruvate + H+ + NADH => (R)-Glycerate + NAD+ in the cytosol. Hydroxypyruvate reductase (NADH) (EC 1.1.1.81, 1.1.1.26, 1.1.1.29), encoded by PA14_61210. Rhea 17905, 17906; KEGG R01388; MetaNetX MNXR100325.
- Hydroxypyruvate <=> 2-Hydroxy-3-oxopropanoate in the cytosol. Hydroxypyruvate isomerase (EC 5.3.1.22), encoded by PA14_45010. Rhea 11952, 11953; KEGG R01394; MetaNetX MNXR100692.
- Butanol + NAD+ <=> Butanal + H+ + NADH in the cytosol. Alcohol dehydrogenase (butanol) (EC 1.1.1.-), encoded by PA14_38750. Rhea 33199, 33200; KEGG R03544; MetaNetX MNXR95728.
- 2-Phosphoglycolate + H2O => Glycolate + Phosphate in the cytosol. Phosphoglycolate phosphatase (EC 3.1.3.18), encoded by PA14_07930 or PA14_23210 or PA14_12890. Rhea 14369, 14370; KEGG R01334; MetaNetX MNXR102543.
- Adenosine + H2O => Adenine + D-Ribose in the cytosol. Adenosine hydrolase (EC 3.2.2.1, 3.2.2.7, 3.2.2.8), encoded by PA14_01760. Rhea 18669, 18670; KEGG R01245; MetaNetX MNXR95459.
- ATP + D-Ribose => ADP + H+ + Alpha-D-Ribose 5-phosphate in the cytosol. Ribokinase (EC 2.7.1.15), encoded by PA14_39280. MetaNetX MNXR103431.
- Maltose + Maltohexaose => D-Glucose + Maltoheptaose in the cytosol. Amylomaltase (maltohexaose) (EC 2.4.1.25), encoded by PA14_36590. MetaNetX MNXR95803.
- Maltoheptaose => Maltopentaosyltrehalose in the cytosol. Maltooligosyltrehalose synthase (maltoheptaose) (EC 5.4.99.15), encoded by PA14_36605. MetaNetX MNXR101714.
- H2O + Maltopentaosyltrehalose => Maltopentaose + Trehalose in the cytosol. Maltooligosyltrehalose trehalohydrolase (maltopentaosyltrehalose) (EC 3.2.1.141), encoded by PA14_36580. MetaNetX MNXR101709.
- Maltopentaose => Maltotriosyltrehalose in the cytosol. Maltooligosyltrehalose synthase (maltopentaose) (EC 5.4.99.15), encoded by PA14_36605. MetaNetX MNXR101712.
- H2O + Maltotriosyltrehalose => Maltotriose + Trehalose in the cytosol. Maltooligosyltrehalose trehalohydrolase (maltotriosyltrehalose) (EC 3.2.1.141), encoded by PA14_36580. MetaNetX MNXR101707.
- Maltose + Maltotriose => D-Glucose + Maltotetraose in the cytosol. Amylomaltase (maltotriose) (EC 2.4.1.25), encoded by PA14_36590. MetaNetX MNXR95800.
- Maltotetraose => Maltosyltrehalose in the cytosol. Maltooligosyltrehalose synthase (maltotetraose) (EC 5.4.99.15), encoded by PA14_36605. MetaNetX MNXR101711.
- H2O + Maltosyltrehalose => Maltose + Trehalose in the cytosol. Maltooligosyltrehalose trehalohydrolase (maltosyltrehalose) (EC 3.2.1.141), encoded by PA14_36580. MetaNetX MNXR101706.
- Trehalose <=> Maltose in the cytosol. Maltose trehalose isomerase (EC 5.4.99.16, 3.2.1.1), encoded by PA14_36730. Rhea 15145, 15146; KEGG R01557, R06218; MetaNetX MNXR101757.
- Maltose + Maltotetraose => D-Glucose + Maltopentaose in the cytosol. Amylomaltase (maltotetraose) (EC 2.4.1.25), encoded by PA14_36590. MetaNetX MNXR95801.
- Maltose + Maltopentaose => D-Glucose + Maltohexaose in the cytosol. Amylomaltase (maltopentaose) (EC 2.4.1.25), encoded by PA14_36590. MetaNetX MNXR95802.
- Maltohexaose => Maltotetraosyltrehalose in the cytosol. Maltooligosyltrehalose synthase (maltohexaose) (EC 5.4.99.15), encoded by PA14_36605. MetaNetX MNXR101713.
- H2O + Maltotetraosyltrehalose => Maltotetraose + Trehalose in the cytosol. Maltooligosyltrehalose trehalohydrolase (maltotetraosyltrehalose) (EC 3.2.1.141), encoded by PA14_36580. MetaNetX MNXR101708.
- Gamma-glutamyl-gamma-butyraldehyde + H2O + NADP+ <=> Gamma-glutamyl-gamma aminobutyric acid + 2 H+ + NADPH in the cytosol. Gamma-glutamyl-gamma aminobutyric acid dehydrogenase (EC 1.2.1.-), encoded by PA14_09710 or PA14_02680. Rhea 28410, 28411; KEGG R07418; MetaNetX MNXR100113.
- Gamma-glutamyl-gamma aminobutyric acid + H2O => 4-Aminobutanoate + L-Glutamate in the cytosol. Gamma-glutamyl-gamma-aminobutyric acid hydrolase (EC 3.5.1.94), encoded by PA14_03870. Rhea 19738, 19739; KEGG R07419; MetaNetX MNXR100114.
- ATP + L-Glutamate + Putrescine => ADP + Gamma-glutamyl-putrescine + H+ + Phosphate in the cytosol. Gamma glutamyl putrescine synthase (EC 6.3.1.11, 6.3.1.2), encoded by PA14_20670 or PA14_44240 or PA14_03880 or PA14_38140. MetaNetX MNXR100132.
- Gamma-glutamyl-putrescine + H2O + O2 => Gamma-glutamyl-gamma-butyraldehyde + Hydrogen peroxide + Ammonium in the cytosol. Gamma glutamyl putrescine oxidase (EC 1.4.3.-), encoded by PA14_28180 or PA14_44260 or PA14_06960 or PA14_70100. MetaNetX MNXR100131.

Genes: PA14_10590, PA14_57890, PA14_52800, PA14_18150, PA14_15820, PA14_11810, PA14_17400, PA14_11190, PA14_38840, PA14_36590, PA14_68330, PA14_38640, PA14_38660, PA14_56790, PA14_43440, PA14_10570, PA14_16130, PA14_18260, PA14_14680, PA14_09710, PA14_02680, PA14_03870, PA14_28180, PA14_44260, PA14_06960, PA14_70100, PA14_20670, PA14_44240, PA14_03880, PA14_38140, PA14_17960, PA14_18010, PA14_45190, PA14_34640, PA14_43460, PA14_17860, PA14_34340, PA14_64740, PA14_54000, PA14_53940, PA14_53950, PA14_53970, PA14_36580, PA14_36605, PA14_36730, PA14_70270, PA14_53480, PA14_39280, PA14_65840, PA14_12970, PA14_34750, PA14_11260, PA14_24960, PA14_34350, PA14_20440, PA14_38440, PA14_33450, PA14_61210, PA14_45010, PA14_38750, PA14_07930, PA14_23210, PA14_12890, PA14_01760

Subsystem: Alternate Carbon Metabolism